ROS detoxification in Homo sapiens
Subsystem of MCF7_ecModel_deletions_AcCoA (SysBioChalmers/EnzymeConstrained_humanModels), a genome-scale metabolic model of Homo sapiens. It holds 6 reactions and 3 genes.

- bilirubin + bilirubin-bisglucuronoside => 2 bilirubin-monoglucuronoside in the endoplasmic reticulum. HMR_4767 (EC 2.4.1.95), encoded by SOD2 or SOD1.
- 2 H+ + 2 O2- => pmet_HMR_3960 in the cytosol. (arm), encoded by SOD2 or SOD1.
- 2 H2O2 [cytosol] + 2.56016e-09 prot_P04040 [extracellular] => 2 H2O [cytosol] + O2 [cytosol]. (No1), encoded by CAT.
- 2 H2O2 [mitochondria] + 2.56016e-09 prot_P04040 [extracellular] => 2 H2O [mitochondria] + O2 [mitochondria]. (No1), encoded by CAT.
- 2 H+ [mitochondria] + 2 O2- [mitochondria] + 1.38889e-08 prot_P04179 [extracellular] => H2O2 [mitochondria] + O2 [mitochondria]. (No1), encoded by SOD2.
- 2 H+ [peroxisome] + 2 O2- [peroxisome] + 1.38889e-08 prot_P00441 [extracellular] => H2O2 [peroxisome] + O2 [peroxisome]. (No1), encoded by SOD1.